B_fragilis_enterotoxigenic (behzadk/ParaGEM): Reactions with no subsystem
Organism: an organism or community that the file does not name
15 reactions and 10 genes.

reaction | equation | compartment | EC | gene rule | PMID
ALCD2yi: Alcohol dehydrogenase (ethanol, NADP) | Acetaldehyde + H+ + NADPH -> Ethanol + NADP+ | cytosol | 1.1.1.71 | ATCC43860_01327 | -
FLDO: NAD(P)H-flavin oxidoreductase | Reduced FMN + NADP+ -> FMN + H+ + NADPH | cytosol | 1.5.1.39 | - | -
FLDR: Flavodoxin reductase (NADPH) | H+ + NADPH + Flavodoxin (oxidized) - obsolete -> NADP+ + Flavodoxin (reduced) - obsolete | cytosol | 1.19.1.1, 1.19.1. | - | -
GTHPe_1: Glutathione peroxidase | Oxidized glutathione + 2 H2O <-> 2 Reduced glutathione + Hydrogen peroxide | extracellular space | - | ATCC43860_01869 | -
ICH: IMP cyclohydrolase | 5-Formamido-1-(5-phospho-D-ribosyl)imidazole-4-carboxamide -> H2O + IMP | cytosol | 3.5.4.10 | ATCC43860_02611 | -
NCTPPRT: Nicotinate phosphoribosyltransferase | Nicotinate D-ribonucleotide + Diphosphate <-> H+ + Nicotinate + 5-Phospho-alpha-D-ribose 1-diphosphate | cytosol | - | - | -
PGK_1: Phosphoglycerate kinase | 3-Phospho-D-glyceroyl phosphate + ADP <-> 3-Phospho-D-glycerate + ATP | cytosol | - | ATCC43860_01586 | -
PGM_1: Phosphoglycerate mutase | 3-Phospho-D-glycerate <-> D-Glycerate 2-phosphate | cytosol | 5.4.2.12 | ATCC43860_04042 | -
XYLI2i: Xylose isomerase | D-Fructose -> D-Glucose | cytosol | 5.3.1.5 | ATCC43860_03415 | -
CPPPGOAN2_1: Oxygen Independent coproporphyrinogen-III oxidase | 2 S-Adenosyl-L-methionine + Coproporphyrinogen III + 2 NADPH + 2 Ferredoxin (oxidized form 4:2) -> 2 CO2 + 2 5'-Deoxyadenosine + 2 H+ + 2 L-Methionine + 2 NADP+ + Protoporphyrinogen IX + 2 Ferredoxin (reduced form 4:2) | cytosol | - | ATCC43860_01884 | -
FRNDPR2r_1: Ferredoxin : nadp reductase | H+ + NADH + 2 NADP+ + Ferredoxin (reduced form 4:2) -> NAD+ + 2 NADPH + Ferredoxin (oxidized form 4:2) | cytosol | - | ATCC43860_03521 | -
POR_2: Pyruvate synthase | CoA + Pyruvate + Ferredoxin (oxidized form 4:2) <-> Acetyl-CoA + CO2 + H+ + Ferredoxin (reduced form 4:2) | cytosol | - | ATCC43860_00015 | -
Growth: Biomass reaction | 0.00022315 10-Formyltetrahydrofolate [cytosol] + 0.514035 L-Alanine [cytosol] + 0.00022315 S-Adenosyl-L-methionine [cytosol] + 0.295991 L-Arginine [cytosol] + 0.241217 L-Asparagine [cytosol] + 0.241217 L-Aspartate [cytosol] + 54.1613 ATP [cytosol] + 0.00520851 Calcium [cytosol] + 0.00520851 Chloride [cytosol] + 0.000576388 CoA [cytosol] + 0.000100067 Co2+ [cytosol] + 0.133598 CTP [cytosol] + 0.000709478 Cu2+ [cytosol] + 0.0916417 L-Cysteine [cytosol] + 0.0261836 DATP [cytosol] + 0.0270352 DCTP [cytosol] + 0.0270352 DGTP [cytosol] + 0.0261836 DTTP [cytosol] + 0.00022315 FAD [cytosol] + 0.00671952 Fe2+ [cytosol] + 0.00781326 Fe3+ [cytosol] + 0.263337 L-Glutamine [cytosol] + 0.263337 L-Glutamate [cytosol] + 0.613051 Glycine [cytosol] + 0.215241 GTP [cytosol] + 48.6343 H2O [cytosol] + 0.0948018 L-Histidine [cytosol] + 0.290725 L-Isoleucine [cytosol] + 0.195325 Potassium [cytosol] + 0.0194691 KDO(2)-lipid IV(A) [periplasm] + 0.450835 L-Leucine [cytosol] + 0.343392 L-Lysine [cytosol] + 0.15379 L-Methionine [cytosol] + 0.00868085 Magnesium [cytosol] + 0.00022315 5,10-Methylenetetrahydrofolate [cytosol] + 0.000691466 Mn2+ [cytosol] + 0.000100067 Menaquinol 8 [cytosol] + 0.0139034 Two disacharide linked murein units, pentapeptide crosslinked tetrapeptide (A2pm->D-ala) (middle of chain) [periplasm] + 0.00183223 NAD+ [cytosol] + 0.000447301 NADP+ [cytosol] + 0.01788 Phosphatidylethanolamine (dihexadecanoyl, n-C16:0) [cytosol] + 0.045977 Phosphatidylethanolamine (dihexadecanoyl, n-C16:0) [periplasm] + 0.0541905 Phosphatidylethanolamine (dihexadec-9enoyl, n-C16:1) [cytosol] + 0.0210742 Phosphatidylethanolamine (dihexadec-9enoyl, n-C16:1) [periplasm] + 0.18539 L-Phenylalanine [cytosol] + 0.00022315 Protoheme [cytosol] + 0.221204 L-Proline [cytosol] + 0.00022315 Pyridoxal 5'-phosphate [cytosol] + 0.00022315 Riboflavin [cytosol] + 0.215937 L-Serine [cytosol] + 0.00022315 Siroheme [cytosol] + 0.00434092 Sulfate [cytosol] + 0.00022315 5,6,7,8-Tetrahydrofolate [cytosol] + 0.00022315 Thiamine diphosphate [cytosol] + 0.253858 L-Threonine [cytosol] + 0.0568813 L-Tryptophan [cytosol] + 0.137989 L-Tyrosine [cytosol] + 0.144201 UTP [cytosol] + 0.423447 L-Valine [cytosol] + 0.00034123 Zinc [cytosol] -> 53.9864 ADP [cytosol] + 53.9864 H+ [cytosol] + 53.982 Phosphate [cytosol] + 0.774424 Diphosphate [cytosol] | several | - | - | -
CYSTAi: Cysteine transaminase irreversible | L-Glutamate + Mercaptopyruvate -> 2-Oxoglutarate + L-Cysteine | cytosol | 2.6.1.3 | - | -
DAPNH4T: LL-diaminopimelate aminotransferase | LL-2,6-Diaminoheptanedioate + 2-Oxoglutarate -> L-Glutamate + H+ + H2O + 2,3,4,5-Tetrahydrodipicolinate | cytosol | 2.6.1.83 | ATCC43860_00124 | -